One subsystem of AGORA2 Streptococcus pneumoniae GA41410, a genome-scale metabolic model of Streptococcus pneumoniae GA41410, version 2.01: 5 reactions and 3 genes.

1. Alanyl Aminopeptidase (Cys-Gly), EC 3.4.11.1, 3.4.11.2, 3.4.11.23, 3.4.13.-, 3.4.13.18
   L-cysteinylglycine + H2O -> L-cysteine + Glycine  (cytosol)
   Genes: SPAR70_RS09420 or SPAR70_RS13640

2. Gamma-Glutamylcysteine Synthetase, EC 6.3.2.2
   ATP + L-cysteine + L-glutamate -> ADP + gamma-L-Glutamyl-L-cysteine + H+ + phosphate  (cytosol)

3. Glutathione Synthetase, EC 6.3.2.3
   ATP + gamma-L-Glutamyl-L-cysteine + Glycine -> ADP + Reduced glutathione + H+ + phosphate  (cytosol)

4. glutathione disulfide reductase, EC 1.8.1.7
   2 Reduced glutathione + NADP+ <-> Oxidized glutathione + H+ + NADPH  (cytosol)
   Genes: SPAR70_RS07845

5. Gamma-glutamyltransferase, EC 2.3.2.2
   L-cysteinylglycine + L-glutamate -> Reduced glutathione + H2O  (cytosol)

Genes: SPAR70_RS09420, SPAR70_RS13640, SPAR70_RS07845

Subsystem: Glutathione metabolism